Inositol phosphate metabolism in Streptococcus pneumoniae GA44386
Subsystem of AGORA2 Streptococcus pneumoniae GA44386, a genome-scale metabolic model of Streptococcus pneumoniae GA44386, version 2.01. It holds 3 reactions and 1 gene.

1. Myo-Inositol 1-Phosphatase, EC 3.1.3.25
   H2O + 1D-myo-inositol 1-phosphate(2-) -> myo-inositol + phosphate  (cytosol)
   Genes: CN34_RS10160
   Rhea 27673; KEGG R01185; MetaNetX MNXR101570

2. Myo-Inositol 3-Phosphatase, EC 3.1.3.25
   H2O + 1D-myo-inositol 3-phosphate(2-) -> myo-inositol + phosphate  (cytosol)
   Genes: CN34_RS10160
   Rhea 30742; KEGG R01187; MetaNetX MNXR101574

3. Myo-Inositol 4-Phosphatase, EC 3.1.3.25
   H2O + 1D-myo-inositol 4-phosphate(2-) -> myo-inositol + phosphate  (cytosol)
   Genes: CN34_RS10160
   Rhea 30738; KEGG R01186; MetaNetX MNXR101579